One subsystem of AGORA2 Escherichia coli 101 1, a genome-scale metabolic model of Escherichia coli 101 1, version 2.01: 16 reactions and 33 genes.

1. 2-Hydroxybutyrate:NAD+ Oxidoreductase, EC 1.1.1.27
   2-Hydroxybutyrate + NAD+ <-> 2-Oxobutanoate + H+ + NADH  (cytosol)
   Genes: EC1011_RS00875

2. 2-Oxobutanoate formate lyase, EC 2.3.1.54
   2-Oxobutanoate + CoA -> Formate + Propanoyl-CoA  (cytosol)
   Genes: (EC1011_RS15245 or EC1011_RS17170 or EC1011_RS11740 or EC1011_RS14555) or EC1011_RS17170

3. 2-Methylcitrate Synthase, EC 2.3.3.5
   H2O + Oxaloacetate + Propanoyl-CoA -> 2-methylcitrate(3-) + CoA + H+  (cytosol)
   Genes: (WP_001285908.1 or EC1011_RS14415) or EC1011_RS08375

4. 2-methylcitrate dehydratase, EC 4.2.1.79
   2-methylcitrate(3-) -> (Z)-but-2-ene-1,2,3-tricarboxylate + H2O  (cytosol)
   Genes: WP_001275859.1 or EC1011_RS14420

5. 2-methylisocitrate dehydratase, EC 4.2.1.99
   (Z)-but-2-ene-1,2,3-tricarboxylate + H2O -> (2S,3R)-3-hydroxybutane-1,2,3-tricarboxylate  (cytosol)

6. methylisocitrate lyase, EC 4.1.3.30
   (2S,3R)-3-hydroxybutane-1,2,3-tricarboxylate <-> Pyruvate + Succinate  (cytosol)
   Genes: WP_000052206.1 or EC1011_RS14410

7. Malonyl CoA pyruvate carboxytransferase
   Malonyl-CoA + Pyruvate <-> Acetyl-CoA + Oxaloacetate  (cytosol)
   Genes: EC1011_RS11930

8. S 2 Methyl 3 oxopropanoyl CoA pyruvate carboxyltransferase
   (S)-methylmalonyl-CoA(5-) + Pyruvate <-> Oxaloacetate + Propanoyl-CoA  (cytosol)
   Genes: EC1011_RS11930

9. Propanoyl-CoA:acetyl-CoA C-acyltransferase
   choloyl-CoA(4-) + Propanoyl-CoA <-> 3alpha,7alpha,12alpha-trihydroxy-24-oxo-5beta-cholestan-26-oyl-CoA(4-) + CoA  (cytosol)
   Genes: WP_001320653.1 or EC1011_RS14460

10. Phosphate acetyltransferase, EC 2.3.1.8
   phosphate + Propanoyl-CoA -> CoA + Propanoyl phosphate  (cytosol)
   Genes: WP_000583007.1 or EC1011_RS03645 or WP_000086722.1

11. Propionate kinase, EC 2.7.2.1
   ADP + Propanoyl phosphate <-> ATP + Propionate  (cytosol)
   Genes: (WP_000095707.1 or EC1011_RS03640 or EC1011_RS17175 or EC1011_RS11770 or WP_021549059.1) or (EC1011_RS11770 or WP_001295545.1 or EC1011_RS17175) or (EC1011_RS11770 or WP_001295545.1 or EC1011_RS17175)

12. Acetate Coenzyme A Ligase (ADP-Forming), EC 6.2.1.13
   ATP + CoA + Propionate -> ADP + phosphate + Propanoyl-CoA  (cytosol)
   Genes: (WP_000010276.1 or EC1011_RS14425) and (EC1011_RS08875 or WP_000078239.1)

13. Acetyl Coenzyme A Synthase (Propionate), EC 6.2.1.17
   ATP + CoA + Propionate -> AMP + Propanoyl-CoA + Diphosphate  (cytosol)
   Genes: EC1011_RS14425 or WP_000010276.1

14. 3-Hydroxypropionate Dehydrogenase, EC 1.1.1.59
   3-hydroxypropionate + NAD+ <-> H+ + 3-oxopropanoate + NADH  (cytosol)
   Genes: EC1011_RS05140

15. 3-Oxopropanoate:NADP+ oxidoreductase (decarboxylating, CoA-acetylating)
   CoA + 3-oxopropanoate + NADP+ <-> H+ + Malonyl-CoA + NADPH  (cytosol)
   Genes: WP_000799969.1 or EC1011_RS01840

16. Acetoacetyl Coenzyme A:Acetate Coa-Transferase, EC 6.2.1.16
   Acetoacetate + ATP + CoA -> Acetoacetyl-CoA + AMP + Diphosphate  (cytosol)
   Genes: (EC1011_RS21620 or WP_001295492.1) and unknown gene

Subsystem: Propanoate metabolism